AGORA2 Streptococcus agalactiae GB00963: Glutathione metabolism
Organism: Streptococcus agalactiae GB00963
5 reactions and 7 genes.

- L-cysteinylglycine + H2O => L-cysteine + Glycine in the cytosol. Alanyl Aminopeptidase (Cys-Gly) (EC 3.4.11.1, 3.4.11.2, 3.4.11.23, 3.4.13.-, 3.4.13.18), encoded by (SAG0372_RS0101775 or QOR44_RS04050 [WP_000631567.1]) or SAG0372_RS0105245 or SAG0372_RS0109785. Rhea 28786; KEGG R00899; MetaNetX MNXR95828.
- ATP + L-cysteine + L-glutamate => ADP + gamma-L-Glutamyl-L-cysteine + H+ + phosphate in the cytosol. Gamma-Glutamylcysteine Synthetase (EC 6.3.2.2), encoded by SAG0372_RS0105965. Rhea 13288; KEGG R00894; MetaNetX MNXR100074.
- ATP + gamma-L-Glutamyl-L-cysteine + Glycine => ADP + Reduced glutathione + H+ + phosphate in the cytosol. Glutathione Synthetase (EC 6.3.2.3), encoded by SAG0372_RS0105965. Rhea 13560; KEGG R00497; MetaNetX MNXR100450.
- 2 Reduced glutathione + NADP+ <=> Oxidized glutathione + H+ + NADPH in the cytosol. glutathione disulfide reductase (EC 1.8.1.7), encoded by SAG0372_RS0107330. MetaNetX MNXR2826.
- N1,N8-Bis(glutathionyl)spermidine + Hydroperoxide <=> H2O + ROH + Trypanothione disulfide in the cytosol. trypanothione:hydroperoxide oxidoreductase, encoded by ahpC [WP_000060538.1].

Genes: SAG0372_RS0101775, QOR44_RS04050, SAG0372_RS0105245, SAG0372_RS0109785, SAG0372_RS0105965, SAG0372_RS0107330, ahpC